76859.52 (emmamglass/PATHGENN): Ubiquinone and other terpenoid-quinone biosynthesis
Organism: Fusobacterium animalis
15 reactions and 10 genes.
The model file names no subsystems; reactions are grouped by the subsystem or pathway that their identifiers have in BiGG, VMH, KEGG or MetaCyc, so a group may be only a fragment of its pathway.
The model names genes by KEGG entries, such as fne:FSDG_01643. These are probably homologs, not this organism's own genes.

1. rxn04673, EC 2.5.1.-
   1-4-Dihydroxy-2-naphthoate + Phytyl diphosphate → Demethylphylloquinone + CO2 + PPi + 2 H+  (cytosol)
   Genes: fne:FSDG_01643

2. rxn04674, EC 2.1.1.163
   S-Adenosyl-L-methionine + Demethylphylloquinone → Vitamin K1 + S-Adenosyl-homocysteine + H+  (cytosol)
   Genes: cki:Calkr_2324 or fnc:HMPREF0946_01225 or saa:SAUSA300_1360

3. R08774, EC 2.1.1.201
   2-Polyprenyl-6-methoxy-1,4-benzoquinone + S-Adenosyl-L-methionine ⇌ 2-Polyprenyl-3-methyl-6-methoxy-1,4-benzoquinone + S-Adenosyl-homocysteine + H+  (cytosol)
   Genes: cki:Calkr_2324 or fnc:HMPREF0946_01225 or saa:SAUSA300_1360

4. S-Adenosyl-L-Methione:Demethylmenaquinone Methyltransferase, EC 2.1.1.163
   S-Adenosyl-L-methionine + 2dmmq7 ⇌ S-Adenosyl-homocysteine + H+ + mql7  (cytosol)
   Genes: cki:Calkr_2324 or fnc:HMPREF0946_01225 or saa:SAUSA300_1360

5. S-adenosyl-L-methione:demethylmenaquinol methyltransferase, EC 2.1.1.163
   Demethylmenaquinol + S-Adenosyl-L-methionine ⇌ S-Adenosyl-homocysteine + H+ + Menaquinol  (cytosol)
   Genes: cki:Calkr_2324 or fnc:HMPREF0946_01225 or saa:SAUSA300_1360

6. R05614, EC 2.1.1.64
   2-Octaprenyl-3-methyl-5-hydroxy-6-methoxy-1,4-benzoquinone + S-Adenosyl-L-methionine ⇌ Ubiquinone-8 + S-Adenosyl-homocysteine + 3 H+  (cytosol)
   Genes: abao:BEQ56_10890

7. S-Adenosyl-L-Methionine:3-(All-Trans-Octaprenyl)Benzene-1,2-Diol 2-O-Methyltransferase, EC 2.1.1.222
   2-Octaprenyl-6-hydroxyphenol + S-Adenosyl-L-methionine ⇌ 2-Octaprenyl-6-methoxyphenol + S-Adenosyl-homocysteine + H+  (cytosol)
   Genes: abao:BEQ56_10890

8. S-Adenosyl-L-Methionine:3-Polyprenylcatechol 1-O-Methyltransferase;, EC 2.1.1.-, 2.1.1.222
   3-Polyprenylcatechol + S-Adenosyl-L-methionine ⇌ 2-Polyprenyl-6-methoxyphenol + S-Adenosyl-homocysteine + H+  (cytosol)
   Genes: abao:BEQ56_10890

9. R08781, EC 2.1.1.114, 2.1.1.64
   2-Polyprenyl-3-methyl-5-hydroxy-6-methoxy-1,4-benzoquinone + S-Adenosyl-L-methionine ⇌ S-Adenosyl-homocysteine + Q  (cytosol)
   Genes: abao:BEQ56_10890

10. Nadh:Menaquinone Oxidoreductase, EC 1.6.5.2
   NADH + H+ + mql7 ⇌ NAD + Menaquinol  (cytosol)
   Genes: mtp:Mthe_1261 or pcm:AY601_1670

11. RXN-2562, EC 2.1.1.95
   delta-Tocopherol + S-Adenosyl-L-methionine → beta-Tocopherol + S-Adenosyl-homocysteine + H+  (cytosol)
   Genes: lbo:LBWT_42280

12. S-adenosyl-L-methionine:gamma-tocopherol 5-O-methyltransferase, EC 2.1.1.95
   gamma-Tocopherol + S-Adenosyl-L-methionine → Vitamin E + S-Adenosyl-homocysteine + H+  (cytosol)
   Genes: lbo:LBWT_42280

13. rxn03397_c, EC 2.1.1.201
   2-Octaprenyl-6-methoxy-1,4-benzoquinone + S-Adenosyl-L-methionine → 2-Octaprenyl-3-methyl-6-methoxy-1,4-benzoquinone + S-Adenosyl-homocysteine + H+  (cytosol)
   Genes: cki:Calkr_2324 or fnc:HMPREF0946_01225 or saa:SAUSA300_1360

14. Tyrosine Transaminase, EC 2.6.1.1, 2.6.1.5, 2.6.1.57
   2-Oxoglutarate + L-Tyrosine ⇌ p-hydroxyphenylpyruvate + L-Glutamate  (cytosol)
   Genes: fus:HMPREF0409_00575 or fus:HMPREF0409_02198

15. chorismate pyruvate-lyase (4-hydroxybenzoate-forming), EC 4.1.3.40
   Pyruvate + 4-Hydroxybenzoate → Chorismate  (cytosol)

Genes: mtp:Mthe_1261, pcm:AY601_1670, fne:FSDG_01643, lbo:LBWT_42280, cki:Calkr_2324, fnc:HMPREF0946_01225, saa:SAUSA300_1360, fus:HMPREF0409_00575, fus:HMPREF0409_02198, abao:BEQ56_10890